Metabolic pathways - Rouxiella badensis subsp. acadiensis (part 10 of 10)
KEGG pathway rbad01100
Organism: Rouxiella badensis subsp. acadiensis (Prokaryotes > Bacteria > Enterobacteria > Rouxiella)
Derived from the reference map by orthology, which does not show that the pathway is active here.

Further reactions
3-Oxoacyl-[acyl-carrier protein] <=> (3R)-3-Hydroxyacyl-[acyl-carrier protein]. (3R)-3-Hydroxyacyl-[acyl-carrier protein] + NADP+ <=> 3-Oxoacyl-[acyl-carrier protein] + NADPH + H+ (R02767, EC 1.1.1.100). Catalysed by 3-oxoacyl-[acyl-carrier protein] reductase: fabG, H2866_04240, H2866_16875, H2866_22235, H2866_22910.
(3R)-3-Hydroxyacyl-[acyl-carrier protein] <=> trans-2,3-Dehydroacyl-[acyl-carrier protein]. (3R)-3-Hydroxyacyl-[acyl-carrier protein] <=> trans-2,3-Dehydroacyl-[acyl-carrier protein] + H2O (R10208, EC 4.2.1.59). Catalysed by 3-hydroxyacyl-[acyl-carrier protein] dehydratase / trans-2-decenoyl-[acyl-carrier protein] isomerase: fabA; 3-hydroxyacyl-[acyl-carrier-protein] dehydratase: fabZ.
UDP-N-acetylmuramoyl-L-alanine <=> UDP-N-acetylmuramoyl-L-alanyl-D-glutamate. ATP + UDP-N-acetylmuramoyl-L-alanine + D-Glutamate <=> ADP + Orthophosphate + UDP-N-acetylmuramoyl-L-alanyl-D-glutamate (R02783, EC 6.3.2.9). Catalysed by UDP-N-acetylmuramoylalanine--D-glutamate ligase: murD (H2866_11150).
UDP-N-acetylmuramoyl-L-alanyl-gamma-D-glutamyl-L-lysine <=> UDPMurNAc(oyl-L-Ala-D-gamma-Glu-L-Lys-D-Ala-D-Ala). ATP + UDP-N-acetylmuramoyl-L-alanyl-gamma-D-glutamyl-L-lysine + D-Alanyl-D-alanine <=> ADP + Orthophosphate + UDPMurNAc(oyl-L-Ala-D-gamma-Glu-L-Lys-D-Ala-D-Ala) (R04573, EC 6.3.2.10). Catalysed by UDP-N-acetylmuramoyl-tripeptide--D-alanyl-D-alanine ligase: murF.
UDPMurNAc(oyl-L-Ala-D-gamma-Glu-L-Lys-D-Ala-D-Ala) <=> MurAc(oyl-L-Ala-D-gamma-Glu-L-Lys-D-Ala-D-Ala)-diphospho-undecaprenol. UDPMurNAc(oyl-L-Ala-D-gamma-Glu-L-Lys-D-Ala-D-Ala) + di-trans,poly-cis-Undecaprenyl phosphate <=> UMP + MurAc(oyl-L-Ala-D-gamma-Glu-L-Lys-D-Ala-D-Ala)-diphospho-undecaprenol (R05629, EC 2.7.8.13). Catalysed by phospho-N-acetylmuramoyl-pentapeptide-transferase: mraY.
MurAc(oyl-L-Ala-D-gamma-Glu-L-Lys-D-Ala-D-Ala)-diphospho-undecaprenol <=> Undecaprenyl-diphospho-N-acetylmuramoyl-(N-acetylglucosamine)-L-alanyl-gamma-D-glutamyl-L-lysyl-D-alanyl-D-alanine. MurAc(oyl-L-Ala-D-gamma-Glu-L-Lys-D-Ala-D-Ala)-diphospho-undecaprenol + UDP-N-acetyl-alpha-D-glucosamine <=> Undecaprenyl-diphospho-N-acetylmuramoyl-(N-acetylglucosamine)-L-alanyl-gamma-D-glutamyl-L-lysyl-D-alanyl-D-alanine + UDP (R05662, EC 2.4.1.227). Catalysed by UDP-N-acetylglucosamine--N-acetylmuramyl-(pentapeptide) pyrophosphoryl-undecaprenol N-acetylglucosamine transferase: murG.
XTP <=> Xanthosine 5'-phosphate. XTP + H2O <=> Xanthosine 5'-phosphate + Diphosphate (R02720, EC 3.6.1.66). Catalysed by XTP/dITP diphosphohydrolase: H2866_04810.
Pantetheine <=> Pantetheine 4'-phosphate. ATP + Pantetheine <=> ADP + Pantetheine 4'-phosphate (R02971, EC 2.7.1.33). Catalysed by type I pantothenate kinase: coaA.
3-Mercaptolactate <=> Mercaptopyruvate. 3-Mercaptolactate + NAD+ <=> Mercaptopyruvate + NADH + H+ (R03104, EC 1.1.1.27). Catalysed by L-lactate dehydrogenase: H2866_13010.
UDP-N-acetylmuramoyl-L-alanine <=> UDP-N-acetylmuramate. ATP + UDP-N-acetylmuramate + L-Alanine <=> ADP + Orthophosphate + UDP-N-acetylmuramoyl-L-alanine (R03193, EC 6.3.2.8). Catalysed by UDP-N-acetylmuramate--alanine ligase: murC (H2866_11165).
O-Acetyl-L-homoserine <=> L-Cystathionine. O-Acetyl-L-homoserine + L-Cysteine <=> L-Cystathionine + Acetate (R03217, EC 2.5.1.48). Catalysed by cystathionine gamma-synthase: metB.
4-Trimethylammoniobutanal <=> 4-Trimethylammoniobutanoate. 4-Trimethylammoniobutanal + NAD+ + H2O <=> 4-Trimethylammoniobutanoate + NADH + H+ (R03283, EC 1.2.1.3). Catalysed by aldehyde dehydrogenase (NAD+): H2866_11695, H2866_20285.
2-Carboxy-2,5-dihydro-5-oxofuran-2-acetate <=> 2-Oxo-2,3-dihydrofuran-5-acetate. 2-Carboxy-2,5-dihydro-5-oxofuran-2-acetate <=> 2-Oxo-2,3-dihydrofuran-5-acetate + CO2 (R03470, EC 4.1.1.44). Catalysed by 4-carboxymuconolactone decarboxylase: H2866_00875, H2866_01245, H2866_02865, H2866_12215.
2',3'-Cyclic AMP <=> 3'-AMP. 2',3'-Cyclic AMP + H2O <=> 3'-AMP (R03537, EC 3.1.4.16). Catalysed by 2',3'-cyclic-nucleotide 2'-phosphodiesterase / 3'-nucleotidase: H2866_05985.
3'-AMP <=> Adenosine. 3'-AMP + H2O <=> Adenosine + Orthophosphate (R01562, EC 3.1.3.6). Catalysed by 2',3'-cyclic-nucleotide 2'-phosphodiesterase / 3'-nucleotidase: H2866_05985; 5'/3'-nucleotidase: surE.
2',3'-Cyclic UMP <=> 3'-UMP. 2',3'-Cyclic UMP + H2O <=> 3'-UMP (R03538, EC 3.1.4.16). Catalysed by 2',3'-cyclic-nucleotide 2'-phosphodiesterase / 3'-nucleotidase: H2866_05985.
3'-UMP <=> Uridine. 3'-UMP + H2O <=> Uridine + Orthophosphate (R01877, EC 3.1.3.6). Catalysed by 2',3'-cyclic-nucleotide 2'-phosphodiesterase / 3'-nucleotidase: H2866_05985; 5'/3'-nucleotidase: surE.
Carbamate <=> Carbamoyl phosphate. ATP + Carbamate <=> ADP + Carbamoyl phosphate (R01395, EC 6.3.5.5). Catalysed by carbamoyl-phosphate synthase large subunit: carB; carbamoyl-phosphate synthase small subunit: carA.
D-Allose <=> D-Allose 6-phosphate. ATP + D-Allose <=> ADP + D-Allose 6-phosphate (R03576, EC 2.7.1.55). Catalysed by allose kinase: alsK (H2866_04535).
D-Allose 6-phosphate <=> D-Allulose 6-phosphate (R09030, EC 5.3.1.6). Catalysed by ribose 5-phosphate isomerase B: rpiB.
D-Allulose 6-phosphate <=> D-Fructose 6-phosphate (R09031, EC 5.1.3.-). Catalysed by D-allulose-6-phosphate 3-epimerase: H2866_04540.
L-Selenocysteine <=> L-Alanine + Hydrogen selenide. L-Selenocysteine + Reduced acceptor <=> Hydrogen selenide + L-Alanine + Acceptor (R03599, EC 4.4.1.16). Catalysed by cysteine desulfurase / selenocysteine lyase: sufS (H2866_16030).
Selenophosphoric acid <=> L-Selenocysteinyl-tRNA(Sec). L-Seryl-tRNA(Sec) + Selenophosphoric acid <=> L-Selenocysteinyl-tRNA(Sec) + Orthophosphate (R08219, EC 2.9.1.1). Catalysed by L-seryl-tRNA(Ser) seleniumtransferase: H2866_10115.
Linoleate <=> Phosphatidylcholine. Phosphatidylcholine + H2O <=> 1-Acyl-sn-glycero-3-phosphocholine + Linoleate (R07064, EC 3.1.1.4). Catalysed by phospholipase A1/A2: pldA.
Glutaminyl-tRNA <=> L-Glutamine. ATP + L-Glutamine + tRNA(Gln) <=> AMP + Diphosphate + Glutaminyl-tRNA (R03652, EC 6.1.1.18). Catalysed by glutaminyl-tRNA synthetase: glnS (H2866_13380).
Phylloquinone <=> Phylloquinol. Phylloquinone + NADH + H+ <=> Phylloquinol + NAD+ (R03816, EC 1.6.5.2). Catalysed by NAD(P)H dehydrogenase (quinone): H2866_02650; NAD(P)H dehydrogenase (quinone): wrbA; NAD(P)H dehydrogenase (quinone): H2866_00825.
Glutaminyl-tRNA <=> L-Glutamyl-tRNA(Gln). Glutaminyl-tRNA + L-Glutamate + Orthophosphate + ADP <=> L-Glutamyl-tRNA(Gln) + L-Glutamine + ATP + H2O (R03905, EC 6.3.5.7). Catalysed by aspartyl-tRNA(Asn)/glutamyl-tRNA(Gln) amidotransferase subunit A: H2866_04580.
2',3'-Cyclic CMP <=> 3'-CMP. 2',3'-Cyclic CMP + H2O <=> 3'-CMP (R03929, EC 3.1.4.16). Catalysed by 2',3'-cyclic-nucleotide 2'-phosphodiesterase / 3'-nucleotidase: H2866_05985.
3'-CMP <=> Cytidine. 3'-CMP + H2O <=> Cytidine + Orthophosphate (R02370, EC 3.1.3.6). Catalysed by 2',3'-cyclic-nucleotide 2'-phosphodiesterase / 3'-nucleotidase: H2866_05985; 5'/3'-nucleotidase: surE.
3-Hydroxyisovaleryl-CoA <=> 3-Methylcrotonyl-CoA. 3-Hydroxyisovaleryl-CoA <=> 3-Methylcrotonyl-CoA + H2O (R04137, EC 4.2.1.17). Catalysed by 3-hydroxyacyl-CoA dehydrogenase / enoyl-CoA hydratase / 3-hydroxybutyryl-CoA epimerase: fadJ; 3-hydroxyacyl-CoA dehydrogenase / enoyl-CoA hydratase / 3-hydroxybutyryl-CoA epimerase / enoyl-CoA isomerase: fadB.
Globoside <=> alpha-D-Galactosyl-(1->4)-beta-D-galactosyl-(1->4)-beta-D-glucosyl-(1<->1)-ceramide. alpha-D-Galactosyl-(1->4)-beta-D-galactosyl-(1->4)-beta-D-glucosyl-(1<->1)-ceramide + N-Acetyl-D-galactosamine <=> Globoside + H2O (R04184, EC 3.2.1.52). Catalysed by hexosaminidase: H2866_10595.
alpha-D-Galactosyl-(1->4)-beta-D-galactosyl-(1->4)-beta-D-glucosyl-(1<->1)-ceramide <=> Lactosylceramide. alpha-D-Galactosyl-(1->4)-beta-D-galactosyl-(1->4)-beta-D-glucosyl-(1<->1)-ceramide + H2O <=> D-Galactose + Lactosylceramide (R03618, EC 3.2.1.22). Catalysed by alpha-galactosidase: H2866_20050.
(2S,3S)-3-Hydroxy-2-methylbutanoyl-CoA <=> 2-Methylacetoacetyl-CoA. (2S,3S)-3-Hydroxy-2-methylbutanoyl-CoA + NAD+ <=> 2-Methylacetoacetyl-CoA + NADH + H+ (R04203, EC 1.1.1.35). Catalysed by 3-hydroxyacyl-CoA dehydrogenase / enoyl-CoA hydratase / 3-hydroxybutyryl-CoA epimerase: fadJ; 3-hydroxyacyl-CoA dehydrogenase / enoyl-CoA hydratase / 3-hydroxybutyryl-CoA epimerase / enoyl-CoA isomerase: fadB.
(2S,3S)-3-Hydroxy-2-methylbutanoyl-CoA <=> 2-Methylbut-2-enoyl-CoA. (2S,3S)-3-Hydroxy-2-methylbutanoyl-CoA <=> 2-Methylbut-2-enoyl-CoA + H2O (R04204, EC 4.2.1.17). Catalysed by 3-hydroxyacyl-CoA dehydrogenase / enoyl-CoA hydratase / 3-hydroxybutyryl-CoA epimerase: fadJ; 3-hydroxyacyl-CoA dehydrogenase / enoyl-CoA hydratase / 3-hydroxybutyryl-CoA epimerase / enoyl-CoA isomerase: fadB.
(1E)-4-Oxobut-1-ene-1,2,4-tricarboxylate <=> (1E,3E)-4-Hydroxybuta-1,3-diene-1,2,4-tricarboxylate (R07839, EC 5.3.2.8). Catalysed by 4-oxalomesaconate tautomerase: H2866_00175.
4-Hydroxyphenylethanol <=> 4-Hydroxyphenylacetaldehyde. 4-Hydroxyphenylethanol + NAD+ <=> 4-Hydroxyphenylacetaldehyde + NADH + H+ (R04304, EC 1.1.1.90). Catalysed by aryl-alcohol dehydrogenase: H2866_14060.
4-Carboxy-4-hydroxy-2-oxoadipate <=> (1E)-4-Oxobut-1-ene-1,2,4-tricarboxylate. 4-Carboxy-4-hydroxy-2-oxoadipate <=> (1E)-4-Oxobut-1-ene-1,2,4-tricarboxylate + H2O (R04478, EC 4.2.1.83). Catalysed by 4-oxalomesaconate hydratase: galB (H2866_00165).
N-Acetyl-D-galactosaminyl-(N-acetylneuraminyl)-D-galactosyl-D-glucosylceramide <=> GM3. N-Acetyl-D-galactosaminyl-(N-acetylneuraminyl)-D-galactosyl-D-glucosylceramide + H2O <=> GM3 + N-Acetyl-D-galactosamine (R04586, EC 3.2.1.52). Catalysed by hexosaminidase: H2866_10595.
5-Hydroxyindoleacetaldehyde <=> 5-Hydroxyindoleacetate. 5-Hydroxyindoleacetaldehyde + NAD+ + H2O <=> 5-Hydroxyindoleacetate + H+ + NADH (R04903, EC 1.2.1.3). Catalysed by aldehyde dehydrogenase (NAD+): H2866_11695, H2866_20285.
L-Selenocysteine <=> L-Selenocystathionine. O-Phosphorylhomoserine + L-Selenocysteine <=> L-Selenocystathionine + Orthophosphate (R04944, EC 2.5.1.48). Catalysed by cystathionine gamma-synthase: metB.
L-Selenocystathionine <=> Selenohomocysteine. L-Selenocystathionine + H2O <=> Selenohomocysteine + Ammonia + Pyruvate (R04941, EC 4.4.1.13). Catalysed by cysteine-S-conjugate beta-lyase: metC; cysteine-S-conjugate beta-lyase: H2866_17425, H2866_18385, H2866_19675.
Selenohomocysteine <=> L-Selenomethionine. Selenohomocysteine + 5-Methyltetrahydropteroyltri-L-glutamate <=> L-Selenomethionine + Tetrahydropteroyltri-L-glutamate (R09365, EC 2.1.1.13, 2.1.1.14). Catalysed by 5-methyltetrahydrofolate--homocysteine methyltransferase: metH; 5-methyltetrahydropteroyltriglutamate--homocysteine methyltransferase: H2866_00860, metE.
L-Selenomethionine <=> Methaneselenol. L-Selenomethionine + H2O <=> Methaneselenol + Ammonia + 2-Oxobutanoate (R04770, EC 4.4.1.11). Catalysed by methionine-gamma-lyase: H2866_07765.
L-Selenomethionine <=> Selenomethionyl-tRNA(Met). ATP + L-Selenomethionine + tRNA(Met) <=> AMP + Diphosphate + Selenomethionyl-tRNA(Met) (R04773, EC 6.1.1.10). Catalysed by methionyl-tRNA synthetase: metG (H2866_20985).
L-Selenocysteine <=> L-Selenocystathionine. O-Succinyl-L-homoserine + L-Selenocysteine <=> L-Selenocystathionine + Succinate (R04946, EC 2.5.1.48). Catalysed by cystathionine gamma-synthase: metB.
GA2 <=> Lactosylceramide. GA2 + H2O <=> Lactosylceramide + N-Acetyl-D-galactosamine (R03492, EC 3.2.1.52). Catalysed by hexosaminidase: H2866_10595.
2',3'-Cyclic GMP <=> Guanosine 3'-phosphate. 2',3'-Cyclic GMP + H2O <=> Guanosine 3'-phosphate (R05135, EC 3.1.4.16). Catalysed by 2',3'-cyclic-nucleotide 2'-phosphodiesterase / 3'-nucleotidase: H2866_05985.
Guanosine 3'-phosphate <=> Guanosine. Guanosine 3'-phosphate + H2O <=> Guanosine + Orthophosphate (R02148, EC 3.1.3.6). Catalysed by 2',3'-cyclic-nucleotide 2'-phosphodiesterase / 3'-nucleotidase: H2866_05985; 5'/3'-nucleotidase: surE.
trans-3-Chloroacrylic acid <=> trans-3-Chloroallyl aldehyde. trans-3-Chloroallyl aldehyde + H2O <=> trans-3-Chloroacrylic acid + 2 H+ (R05237, EC 1.2.1.3). Catalysed by aldehyde dehydrogenase (NAD+): H2866_11695, H2866_20285.
trans-3-Chloroallyl aldehyde <=> trans-3-Chloro-2-propene-1-ol. trans-3-Chloro-2-propene-1-ol + NAD+ <=> trans-3-Chloroallyl aldehyde + NADH + H+ (R05233, EC 1.1.1.1). Catalysed by S-(hydroxymethyl)glutathione dehydrogenase / alcohol dehydrogenase: H2866_21215; acetaldehyde dehydrogenase / alcohol dehydrogenase: adhE; alcohol dehydrogenase, propanol-preferring: adhP.
cis-3-Chloroacrylic acid <=> cis-3-Chloroallyl aldehyde. cis-3-Chloroallyl aldehyde + H2O <=> cis-3-Chloroacrylic acid + 2 H+ (R05238, EC 1.2.1.3). Catalysed by aldehyde dehydrogenase (NAD+): H2866_11695, H2866_20285.
cis-3-Chloroallyl aldehyde <=> cis-3-Chloro-2-propene-1-ol. cis-3-Chloro-2-propene-1-ol + NAD+ <=> cis-3-Chloroallyl aldehyde + NADH + H+ (R05234, EC 1.1.1.1). Catalysed by S-(hydroxymethyl)glutathione dehydrogenase / alcohol dehydrogenase: H2866_21215; acetaldehyde dehydrogenase / alcohol dehydrogenase: adhE; alcohol dehydrogenase, propanol-preferring: adhP.
Chloroacetic acid <=> Chloroacetaldehyde. Chloroacetaldehyde + NAD+ + H2O <=> Chloroacetic acid + NADH + H+ (R05286, EC 1.2.1.3). Catalysed by aldehyde dehydrogenase (NAD+): H2866_11695, H2866_20285.
Chloroacetic acid <=> Glycolate. Chloroacetic acid + H2O <=> Glycolate + Hydrochloric acid (R05287, EC 3.8.1.2). Catalysed by 2-haloacid dehalogenase: H2866_20280.
cis-2-Chloro-4-carboxymethylenebut-2-en-1,4-olide <=> 2-Chloromaleylacetate. cis-2-Chloro-4-carboxymethylenebut-2-en-1,4-olide + H2O <=> 2-Chloromaleylacetate (R05511, EC 3.1.1.45). Catalysed by carboxymethylenebutenolidase: H2866_00665, H2866_09235.
D-Arabitol <=> D-Xylulose. D-Arabitol + NAD+ <=> D-Xylulose + NADH + H+ (R05604, EC 1.1.1.11). Catalysed by D-arabinitol 4-dehydrogenase: H2866_22360.
D-Galactarate <=> 5-Dehydro-4-deoxy-D-glucarate. D-Galactarate <=> 5-Dehydro-4-deoxy-D-glucarate + H2O (R05608, EC 4.2.1.42). Catalysed by galactarate dehydratase: garD (H2866_11525).
Reduced riboflavin <=> Riboflavin. Reduced riboflavin + NADP+ <=> Riboflavin + NADPH + H+ (R05707, EC 1.5.1.41). Catalysed by NAD(P)H-flavin reductase: fre.
L-Allothreonine <=> Glycine. L-Allothreonine <=> Glycine + Acetaldehyde (R06171, EC 4.1.2.48). Catalysed by threonine aldolase: ltaE.
(R,R)-Tartaric acid <=> 2-Hydroxy-3-oxosuccinate. (R,R)-Tartaric acid + NAD+ <=> 2-Hydroxy-3-oxosuccinate + NADH + H+ (R06180, EC 1.1.1.93). Catalysed by tartrate dehydrogenase/decarboxylase / D-malate dehydrogenase: H2866_05090.
1-(1-Alkenyl)-sn-glycero-3-phosphoethanolamine <=> O-1-Alk-1-enyl-2-acyl-sn-glycero-3-phosphoethanolamine. O-1-Alk-1-enyl-2-acyl-sn-glycero-3-phosphoethanolamine + H2O <=> 1-(1-Alkenyl)-sn-glycero-3-phosphoethanolamine + Carboxylate (R07379, EC 3.1.1.4). Catalysed by phospholipase A1/A2: pldA.
(R)-Lipoate <=> Lipoyl-AMP. ATP + (R)-Lipoate <=> Diphosphate + Lipoyl-AMP (R07770, EC 6.3.1.20). Catalysed by lipoate---protein ligase: H2866_15920.
2-Fluorobenzoate <=> 2-Fluorocyclohexadiene-cis,cis-1,2-diol-1-carboxylate. 2-Fluorobenzoate + NADH + H+ + Oxygen <=> 2-Fluorocyclohexadiene-cis,cis-1,2-diol-1-carboxylate + NAD+ (R08100, EC 1.14.12.10). Catalysed by benzoate/toluate 1,2-dioxygenase subunit alpha: H2866_19730; benzoate/toluate 1,2-dioxygenase subunit beta: benB; benzoate/toluate 1,2-dioxygenase reductase component: H2866_19740.
3-Fluorobenzoate <=> 5-Fluorocyclohexadiene-cis,cis-1,2-diol-1-carboxylate. 3-Fluorobenzoate + NADH + H+ + Oxygen <=> 5-Fluorocyclohexadiene-cis,cis-1,2-diol-1-carboxylate + NAD+ (R08109, EC 1.14.12.10). Catalysed by benzoate/toluate 1,2-dioxygenase subunit alpha: H2866_19730; benzoate/toluate 1,2-dioxygenase subunit beta: benB; benzoate/toluate 1,2-dioxygenase reductase component: H2866_19740.
5-Fluorocyclohexadiene-cis,cis-1,2-diol-1-carboxylate <=> 4-Fluorocatechol. 5-Fluorocyclohexadiene-cis,cis-1,2-diol-1-carboxylate + NAD+ <=> 4-Fluorocatechol + NADH + CO2 + H+ (R08112, EC 1.3.1.25). Catalysed by dihydroxycyclohexadiene carboxylate dehydrogenase: H2866_19745.
4-Fluorocatechol <=> 3-Fluoro-cis,cis-muconate. 4-Fluorocatechol + Oxygen <=> 3-Fluoro-cis,cis-muconate (R08115, EC 1.13.11.1). Catalysed by catechol 1,2-dioxygenase: catA.
3-Fluoro-cis,cis-muconate <=> 4-Fluoromuconolactone (R08116, EC 5.5.1.1). Catalysed by muconate cycloisomerase: H2866_19715.
4-Fluoromuconolactone <=> 2-Maleylacetate. 4-Fluoromuconolactone + H2O <=> 2-Maleylacetate + Hydrofluoric acid (R08121, EC 3.1.1.45). Catalysed by carboxymethylenebutenolidase: H2866_00665, H2866_09235.
4-Fluorobenzoate <=> 4-Fluorocyclohexadiene-cis,cis-1,2-diol-1-carboxylate. 4-Fluorobenzoate + NADH + H+ + Oxygen <=> 4-Fluorocyclohexadiene-cis,cis-1,2-diol-1-carboxylate + NAD+ (R08110, EC 1.14.12.10). Catalysed by benzoate/toluate 1,2-dioxygenase subunit alpha: H2866_19730; benzoate/toluate 1,2-dioxygenase subunit beta: benB; benzoate/toluate 1,2-dioxygenase reductase component: H2866_19740.
4-Fluorocyclohexadiene-cis,cis-1,2-diol-1-carboxylate <=> 4-Fluorocatechol. 4-Fluorocyclohexadiene-cis,cis-1,2-diol-1-carboxylate + NAD+ <=> 4-Fluorocatechol + NADH + CO2 + H+ (R08113, EC 1.3.1.25). Catalysed by dihydroxycyclohexadiene carboxylate dehydrogenase: H2866_19745.
Ethanol <=> Acetaldehyde. Ethanol + Ubiquinone <=> Acetaldehyde + Ubiquinol (R09479, EC 1.1.5.5). Catalysed by alcohol dehydrogenase (quinone), cytochrome c subunit: H2866_04430, H2866_04910.
Reduced riboflavin <=> Riboflavin. Reduced riboflavin + NAD+ <=> Riboflavin + NADH + H+ (R09750, EC 1.5.1.41). Catalysed by NAD(P)H-flavin reductase: fre.
1D-chiro-Inositol <=> 1-Keto-D-chiro-inositol. 1D-chiro-Inositol + NAD+ <=> 1-Keto-D-chiro-inositol + NADH + H+ (R09951, EC 1.1.1.369). Catalysed by myo-inositol 2-dehydrogenase / D-chiro-inositol 1-dehydrogenase: H2866_03115.
1-Keto-D-chiro-inositol <=> 2,4,6/3,5-Pentahydroxycyclohexanone (R09952, EC 5.3.99.11). Catalysed by 2-keto-myo-inositol isomerase: H2866_03120.
Linamarin <=> Acetone cyanohydrin. Linamarin + H2O <=> Acetone cyanohydrin + beta-D-Glucose (R10040, EC 3.2.1.21). Catalysed by beta-glucosidase: bglX, H2866_08975, H2866_21500.
Biotin sulfoxide <=> Biotin. Biotin sulfoxide + NADPH + H+ <=> Biotin + NADP+ + H2O (R10127, EC 1.-.-.-). Catalysed by biotin/methionine sulfoxide reductase: H2866_00640, H2866_04115, H2866_19035.
Propane-1,2-diol <=> Hydroxyacetone. Propane-1,2-diol + NAD+ <=> Hydroxyacetone + NADH + H+ (R10717, EC 1.1.1.6). Catalysed by glycerol dehydrogenase: H2866_21935.
L-Allothreonine <=> L-2-Amino-3-oxobutanoic acid. L-Allothreonine + NADP+ <=> L-2-Amino-3-oxobutanoic acid + NADPH + H+ (R10851, EC 1.1.1.381). Catalysed by 3-hydroxy acid dehydrogenase / malonic semialdehyde reductase: ydfG.
(S)-2-Aminobutanoate <=> 2-Oxobutanoate. (S)-2-Aminobutanoate + 2-Oxoglutarate <=> 2-Oxobutanoate + L-Glutamate (R10991, EC 2.6.1.42). Catalysed by branched-chain amino acid aminotransferase: H2866_08840.
(S)-2-Aminobutanoate <=> gamma-L-Glutamyl-L-2-aminobutyrate. ATP + L-Glutamate + (S)-2-Aminobutanoate <=> ADP + Orthophosphate + gamma-L-Glutamyl-L-2-aminobutyrate (R10993, EC 6.3.2.2). Catalysed by glutamate---cysteine ligase: H2866_11760.
gamma-L-Glutamyl-L-2-aminobutyrate <=> Ophthalmate. ATP + gamma-L-Glutamyl-L-2-aminobutyrate + Glycine <=> ADP + Orthophosphate + Ophthalmate (R10994, EC 6.3.2.3). Catalysed by glutathione synthase: gshB.
(R)-Lipoate <=> Enzyme N6-(lipoyl)lysine. ATP + (R)-Lipoate + [Lipoyl-carrier protein]-L-lysine <=> Protein N6-(lipoyl)lysine + AMP + Diphosphate (R11143, EC 6.3.1.20). Catalysed by lipoate---protein ligase: H2866_15920.
Oxamate <=> Oxalate. Oxamate + H2O <=> Oxalate + Ammonia (R11617, EC 3.5.1.126). Catalysed by oxamate amidohydrolase: H2866_03315.
H. pylori KDO2-lipid IVA <=> Stearoyl-KDO2-lipid IVA. Octadecanoyl-[acyl-carrier protein] + H. pylori KDO2-lipid IVA <=> Stearoyl-KDO2-lipid IVA + Acyl-carrier protein (R12193, EC 2.3.1.-). Catalysed by Kdo2-lipid IVA lauroyltransferase/acyltransferase: H2866_15195.
Acyl-[acyl-carrier protein] <=> Acyl phosphate. Acyl-[acyl-carrier protein] + Orthophosphate <=> Acyl phosphate + Acyl-carrier protein (R12240, EC 2.3.1.274). Catalysed by phosphate acyltransferase: plsX (H2866_15270).
(R)-Lipoate <=> Lipoylprotein. ATP + (R)-Lipoate + Glycine cleavage system H <=> Lipoylprotein + AMP + Diphosphate (R12433, EC 6.3.1.20). Catalysed by lipoate---protein ligase: H2866_15920.
Dihydrolipoate <=> Dihydrolipoyl-AMP. ATP + Dihydrolipoate <=> Dihydrolipoyl-AMP + Diphosphate (R12434). Catalysed by lipoate---protein ligase: H2866_15920.
Daidzin <=> Daidzein. Daidzin + H2O <=> Daidzein + beta-D-Glucose (R13051, EC 3.2.1.21). Catalysed by beta-glucosidase: bglX, H2866_08975, H2866_21500.
Acyl-[acyl-carrier protein] + Malonyl-[acyl-carrier protein] <=> 3-Oxoacyl-[acyl-carrier protein] + CO2 + Acyl-carrier protein (R02768, EC 2.3.1.179, 2.3.1.41). Catalysed by 3-oxoacyl-[acyl-carrier-protein] synthase I: fabB, H2866_03645; 3-oxoacyl-[acyl-carrier-protein] synthase II: H2866_03630, fabF.

Other genes on the map
cydX (H2866_13565): cytochrome bd-I oxidase subunit CydX [K00424; EC 7.1.1.7]
atpB (H2866_08035): F0F1 ATP synthase subunit [K02108]
atpF (H2866_08025): F0F1 ATP synthase subunit [K02109]
atpE (H2866_08030): F0F1 ATP synthase subunit [K02110]
atpA (H2866_08015): F0F1 ATP synthase subunit alpha [K02111; EC 7.1.2.2, 7.2.2.1]
atpD (H2866_08005): F0F1 ATP synthase subunit beta [K02112; EC 7.1.2.2, 7.2.2.1]
atpH (H2866_08020): F0F1 ATP synthase subunit delta [K02113]
atpC (H2866_08000): F0F1 ATP synthase subunit epsilon [K02114]
atpG (H2866_08010): F0F1 ATP synthase subunit gamma [K02115]
H2866_12615: cytochrome o ubiquinol oxidase subunit III [K02299]
H2866_12610: cytochrome o ubiquinol oxidase subunit IV [K02300]
nagB (H2866_13370): glucosamine-6-phosphate deaminase [K02564; EC 3.5.99.6]
rfaC (H2866_08500): lipopolysaccharide heptosyltransferase RfaC [K02841; EC 2.4.99.23]
rfaF (H2866_08505): ADP-heptose--LPS heptosyltransferase RfaF [K02843; EC 2.4.99.24]
H2866_08475: glycosyltransferase family 4 protein [K02844; EC 2.4.1.-]
H2866_12420: O-antigen ligase family protein [K02847; EC 2.4.99.26]
rfaQ (H2866_08480): putative lipopolysaccharide heptosyltransferase III [K02849; EC 2.4.99.25]
H2866_01365: peptidoglycan synthase [K03587; EC 3.4.16.4]
H2866_11130: peptidoglycan glycosyltransferase FtsI [K03587; EC 3.4.16.4]
mtgA (H2866_10280): monofunctional biosynthetic peptidoglycan transglycosylase [K03814; EC 2.4.99.28]
H2866_15360: NAD(P)/FAD-dependent oxidoreductase [K03885; EC 1.6.5.9]
mrcB (H2866_11445): bifunctional glycosyl transferase/transpeptidase [K05365; EC 2.4.99.28, 3.4.16.4]
mrcA (H2866_06840): peptidoglycan glycosyltransferase/peptidoglycan DD-transpeptidase MrcA [K05366; EC 2.4.99.28, 3.4.16.4]
pbpC (H2866_02735): peptidoglycan glycosyltransferase PbpC [K05367; EC 2.4.99.28]
mrdA (H2866_02845): penicillin-binding protein 2 [K05515; EC 3.4.16.4]
mrdA (H2866_13230): peptidoglycan DD-transpeptidase MrdA [K05515; EC 3.4.16.4]
dacA (H2866_13215): D-alanyl-D-alanine carboxypeptidase DacA [K07258; EC 3.4.16.4]
dacD (H2866_19845): serine-type D-Ala-D-Ala carboxypeptidase DacD [K07258; EC 3.4.16.4]
H2866_20770: serine hydrolase [K07258; EC 3.4.16.4]
dacB (H2866_05865): serine-type D-Ala-D-Ala carboxypeptidase [K07259; EC 3.4.16.4, 3.4.21.-]
H2866_04295: D-alanyl-D-alanine carboxypeptidase family protein [K07260; EC 3.4.17.14]
H2866_05735: SCP2 domain-containing protein [K24843]

Modules complete in this genome
Valine/isoleucine biosynthesis, pyruvate => valine / 2-oxobutanoate => isoleucine (M00019)
Serine biosynthesis, glycerate-3P => serine (M00020)
Cysteine biosynthesis, serine => cysteine (M00021)
Shikimate pathway, phosphoenolpyruvate + erythrose-4P => chorismate (M00022)
Phenylalanine biosynthesis, chorismate => phenylpyruvate => phenylalanine (M00024)
Tyrosine biosynthesis, chorismate => HPP => tyrosine (M00025)
Riboflavin biosynthesis, plants and bacteria, GTP => riboflavin/FMN/FAD (M00125)
Tetrahydrofolate biosynthesis, GTP => THF (M00126)
C10-C20 isoprenoid biosynthesis, bacteria (M00364)
Histidine biosynthesis, PRPP => histidine (M00026)
Ornithine biosynthesis, glutamate => ornithine (M00028)
Thiamine biosynthesis, prokaryotes, AIR (+ DXP/tyrosine) => TMP/TPP (M00127)
De novo purine biosynthesis, PRPP + glutamine => IMP (M00048)
Adenine ribonucleotide biosynthesis, IMP => ADP,ATP (M00049)
Guanine ribonucleotide biosynthesis, IMP => GDP,GTP (M00050)
De novo pyrimidine biosynthesis, glutamine (+ PRPP) => UMP (M00051)
Pyrimidine ribonucleotide biosynthesis, UMP => UDP/UTP,CDP/CTP (M00052)
Deoxyribonucleotide biosynthesis, ADP/GDP/CDP/UDP => dATP/dGTP/dCTP/dUTP (M00053)
Methionine salvage pathway (M00034)
beta-Oxidation, acyl-CoA synthesis (M00086)
Polyamine biosynthesis, arginine => agmatine => putrescine => spermidine (M00133)
KDO2-lipid A biosynthesis, Raetz pathway, LpxL-LpxM type (M00060)
Glucuronate degradation, glucuronate => pyruvate + glyceraldehyde-3P (M00061)
CMP-KDO biosynthesis, ribulose-5P => CMP-KDO (M00063)
ADP-LDmanHep biosynthesis, sedoheptulose-7P => ADP-LDmanHep (M00064)
Cytochrome bd ubiquinol oxidase (M00153)
Histidine degradation, histidine => N-formiminoglutamate => glutamate (M00045)
NADH:quinone oxidoreductase, prokaryotes (M00144)
Succinate dehydrogenase, prokaryotes (M00149)
Citrate cycle, first carbon oxidation, oxaloacetate => 2-oxoglutarate (M00010)
Citrate cycle, second carbon oxidation, 2-oxoglutarate => oxaloacetate (M00011)
Glyoxylate cycle (M00012)
Glycolysis, core module involving three-carbon compounds (M00002)
Gluconeogenesis, oxaloacetate => fructose-6P (M00003)
Pentose phosphate pathway (Pentose phosphate cycle) (M00004)
PRPP biosynthesis, ribose-5P => PRPP (M00005)
Pentose phosphate pathway, oxidative phase, glucose-6P => ribulose-5P (M00006)
Glycolysis (Embden-Meyerhof pathway), glucose => pyruvate (M00001)
NAD biosynthesis, aspartate => quinolinate => NAD (M00115)
Ubiquinone biosynthesis, prokaryotes, chorismate (+ polyprenyl-PP) => ubiquinol (M00117)
Glutathione biosynthesis, glutamate => glutathione (M00118)
Pantothenate biosynthesis, valine/L-aspartate => pantothenate (M00119)
Pentose phosphate pathway, non-oxidative phase, fructose-6P => ribose-5P (M00007)
Citrate cycle (TCA cycle, Krebs cycle) (M00009)
Proline biosynthesis, glutamate => proline (M00015)
Lysine biosynthesis, succinyl-DAP pathway, aspartate => lysine (M00016)
Methionine biosynthesis, aspartate => homoserine => methionine (M00017)
Threonine biosynthesis, aspartate => homoserine => threonine (M00018)
Coenzyme A biosynthesis, pantothenate => CoA (M00120)
Heme biosynthesis, plants and bacteria, glutamate => heme (M00121)
Biotin biosynthesis, pimeloyl-ACP/CoA => biotin (M00123)
Pyridoxal phosphate biosynthesis, erythrose-4P => pyridoxal-P (M00124)
C5 isoprenoid biosynthesis, non-mevalonate pathway (M00096)
Assimilatory sulfate reduction, sulfate => H2S (M00176)
UDP-Glc biosynthesis, Glc => UDP-Glc (M00549)
Betaine biosynthesis, choline => betaine (M00555)
Glycine cleavage system (M00621)
Galactose degradation, Leloir pathway, galactose => alpha-D-glucose-1P (M00632)
Cytochrome o ubiquinol oxidase (M00417)
UDP-Gal biosynthesis, Gal => UDP-Gal (M00554)
Dissimilatory nitrate reduction, nitrate => ammonia (M00530)
Benzoate degradation, benzoate => catechol / methylbenzoate => methylcatechol (M00551)
Catechol ortho-cleavage, catechol => 3-oxoadipate (M00568)
Isoleucine biosynthesis, threonine => 2-oxobutanoate => isoleucine (M00570)
F-type ATPase, prokaryotes and chloroplasts (M00157)
Phosphate acetyltransferase-acetate kinase pathway, acetyl-CoA => acetate (M00579)
Leucine biosynthesis, 2-oxoisovalerate => 2-oxoisocaproate (M00432)
Fatty acid biosynthesis, initiation (M00082)
Fatty acid biosynthesis, elongation (M00083)
CAM (Crassulacean acid metabolism), dark (M00168)
Pyruvate oxidation, pyruvate => acetyl-CoA (M00307)
beta-Oxidation (M00087)
Phosphatidylethanolamine (PE) biosynthesis, PA => PS => PE (M00093)
Arginine biosynthesis, ornithine => arginine (M00844)
Siroheme biosynthesis, glutamyl-tRNA => siroheme (M00846)
Glycogen degradation, glycogen => glucose-6P (M00855)
dTDP-L-Rha biosynthesis, Glc-1P => dTDP-L-Rha (M00793)
Glycogen biosynthesis, glucose-1P => glycogen/starch (M00854)
Arginine succinyltransferase pathway, arginine => glutamate (M00879)
Lipoic acid biosynthesis, plants and bacteria, octanoyl-ACP => dihydrolipoyl-E2/H (M00881)
Molybdenum cofactor biosynthesis, GTP => molybdenum cofactor (M00880)
Pyrimidine deoxyribonucleotide biosynthesis, UDP => dTTP (M00938)
Pyrimidine degradation, uracil => 3-hydroxypropanoate (M00939)
Proline degradation, proline => glutamate (M00970)
Guanine ribonucleotide degradation, GMP => Urate (M00959)
UDP-GlcNAc biosynthesis, prokaryotes, Fru-6P => UDP-GlcNAc (M00909)
Adenine ribonucleotide degradation, AMP => Urate (M00958)
Thiamine salvage pathway, HMP/HET => TMP (M00899)
Ubiquinone biosynthesis, O2-independent, prokaryotes, chorismate (+ polyprenyl-PP) => ubiquinol (M00989)
UDP-MurNAc biosynthesis, Fru-6P => UDP-MurNAc (M00995)
PreQ1 biosynthesis, GTP => 7-Aminomethyl-7-deazaguanine (M00988)
UDP-GlcA/GalA biosynthesis, UDP-Glc => UDP-GlcA => UDP-GalA (M00999)
UDP-ManNAcA biosynthesis, UDP-GlcNAc => UDP-ManNAcA (M01014)
UDP-Galf biosynthesis, UDP-Glc => UDP-Galf (M01004)
dTDP-D-Fuc4NAc biosynthesis, Glc-1P => dTDP-D-Fuc4NAc (M01025)

Related pathways
Glycolysis / Gluconeogenesis; Citrate cycle (TCA cycle); Pentose phosphate pathway; Pentose and glucuronate interconversions; Fructose and mannose metabolism; Galactose metabolism; Ascorbate and aldarate metabolism; Fatty acid biosynthesis; Fatty acid degradation; Ubiquinone and other terpenoid-quinone biosynthesis; Oxidative phosphorylation; Arginine biosynthesis; Purine metabolism; Pyrimidine metabolism; Alanine, aspartate and glutamate metabolism; Glycine, serine and threonine metabolism; Monobactam biosynthesis; Cysteine and methionine metabolism; Valine, leucine and isoleucine degradation; Valine, leucine and isoleucine biosynthesis; Lysine biosynthesis; Lysine degradation; Arginine and proline metabolism; Carbapenem biosynthesis; Histidine metabolism; Tyrosine metabolism; Phenylalanine metabolism; Chlorocyclohexane and chlorobenzene degradation; Benzoate degradation; Fluorobenzoate degradation; Tryptophan metabolism; Phenylalanine, tyrosine and tryptophan biosynthesis; Novobiocin biosynthesis; beta-Alanine metabolism; Taurine and hypotaurine metabolism; Phosphonate and phosphinate metabolism; Selenocompound metabolism; Cyanoamino acid metabolism; D-Amino acid metabolism; Glutathione metabolism; Starch and sucrose metabolism; Other glycan degradation; Amino sugar and nucleotide sugar metabolism; Streptomycin biosynthesis; Polyketide sugar unit biosynthesis; Acarbose and validamycin biosynthesis; Lipopolysaccharide biosynthesis; O-Antigen nucleotide sugar biosynthesis; O-Antigen repeat unit biosynthesis; Exopolysaccharide biosynthesis; Peptidoglycan biosynthesis; Teichoic acid biosynthesis; Glycerolipid metabolism; Inositol phosphate metabolism; Glycerophospholipid metabolism; Ether lipid metabolism; alpha-Linolenic acid metabolism; Sphingolipid metabolism; Pyruvate metabolism; Xylene degradation; Toluene degradation; Polycyclic aromatic hydrocarbon degradation; Chloroalkane and chloroalkene degradation; Naphthalene degradation; Aminobenzoate degradation; Glyoxylate and dicarboxylate metabolism; Nitrotoluene degradation; Propanoate metabolism; Styrene degradation; Butanoate metabolism; C5-Branched dibasic acid metabolism; One carbon pool by folate; Methane metabolism; Carbon fixation by Calvin cycle; Other carbon fixation pathways; Thiamine metabolism; Riboflavin metabolism; Vitamin B6 metabolism; Nicotinate and nicotinamide metabolism; Pantothenate and CoA biosynthesis; Biotin metabolism; Lipoic acid metabolism; Folate biosynthesis; Atrazine degradation; Porphyrin metabolism; Terpenoid backbone biosynthesis; Pinene, camphor and geraniol degradation; Nitrogen metabolism; Sulfur metabolism; Caprolactam degradation; Degradation of flavonoids; Biosynthesis of various plant secondary metabolites; Biosynthesis of unsaturated fatty acids; Biosynthesis of siderophore group nonribosomal peptides; Biosynthesis of vancomycin group antibiotics
